Glutathione metabolism in Mycoplasmoides pneumoniae M29
Subsystem of 1441379.3 (emmamglass/PATHGENN), a genome-scale metabolic model of Mycoplasmoides pneumoniae M29. It holds 3 reactions and 2 genes.
The model file names no subsystems; reactions are grouped by the subsystem or pathway that their identifiers have in BiGG, VMH, KEGG or MetaCyc, so a group may be only a fragment of its pathway.
Gene identifiers with a prefix, such as mpn:MPN572, appear to be sequence matches in KEGG and can belong to other species.

1. Cytosol Aminopeptidase (rxn31689_c), EC 3.4.11.1, 3.4.11.2, 3.4.11.23
   R-S-Cysteinylglycine + H2O ⇌ Glycine + R-S-Alanine  (cytosol)
   Genes: mpn:MPN572

2. L-cysteinylglycine dipeptidase (rxn32991_c), EC 3.4.11.1, 3.4.11.2, 3.4.11.23
   Cys-Gly + H2O ⇌ L-Cysteine + Glycine  (cytosol)
   Genes: mpn:MPN572

3. Glutathione Reductase (Nadph) (rxn32133_c), EC 1.6.4.2, 1.8.1.7
   Oxidized glutathione + NADPH + H+ ⇌ 2 GSH + NADP  (cytosol)
   Genes: cat:CA2559_02575

Genes: mpn:MPN572, cat:CA2559_02575